GCF_000203855.3_ASM20385v3_genomic (zimmmermann-kogadeeva-group/GEMsembler): 2-aminoethylphosphonate degradation I
Organism: an organism or community that the file does not name
4 reactions and 4 genes.

1. butanal:NAD+ oxidoreductase (CoA-acylating), EC 1.2.1.57
   NAD + CoA + Butanal <-> H+ + NADH + Butyryl-CoA  (cytosol)
   Genes: NC_004567.2_3285183_3282649
   KEGG R01172; MetaNetX MNXR96320

2. (2-Aminoethyl)phosphonate:pyruvate aminotransferase, EC 2.6.1.37
   Pyruvate + Ciliatine <-> L-Alanine + Phosphonoacetaldehyde  (cytosol)
   Genes: NC_004567.2_652842_651742
   KEGG R04152; MetaNetX MNXR95497

3. 2-Phosphonoacetaldehyde phosphonohydrolase, EC 3.11.1.1
   H2O + Phosphonoacetaldehyde -> Phosphate + H+ + Acetaldehyde  (cytosol)
   Genes: NC_004567.2_653673_651757
   KEGG R00747; MetaNetX MNXR102340

4. acetaldehyde:NAD+ oxidoreductase (CoA-acetylating), EC 1.2.1.10
   NAD + CoA + Acetaldehyde <-> H+ + NADH + Acetyl-CoA  (cytosol)
   Genes: NC_004567.2_3285171_3282625
   KEGG R00228; MetaNetX MNXR95210